Carbon fixation in photosynthetic organisms - Streptomyces sp. HP-A2021
KEGG pathway sthp00710
Organism: Streptomyces sp. HP-A2021 (Prokaryotes > Bacteria > Actinomycetota > Streptomyces)
The steps and any description are KEGG's general ones. This genome's genes are matched to them by orthology.
Only part of this genome's gene assignments is listed here.
Class: Metabolism > Energy metabolism

Reductive pentose phosphate cycle (Calvin cycle) (module M00165, partly present):
(1) CO2 + D-Ribulose 1,5-bisphosphate => 3-Phospho-D-glycerate. Reaction R00024.
(2) 3-Phospho-D-glycerate => 3-Phospho-D-glyceroyl phosphate. Reaction R01512.
(3) 3-Phospho-D-glyceroyl phosphate => D-Glyceraldehyde 3-phosphate. D-Glyceraldehyde 3-phosphate + Orthophosphate + NAD+ <=> 3-Phospho-D-glyceroyl phosphate + NADH + H+ (R01061, EC 1.2.1.12). Catalysed by glyceraldehyde 3-phosphate dehydrogenase (phosphorylating): gap (MQE23_40985).
(4) D-Glyceraldehyde 3-phosphate <=> Glycerone phosphate (R01015, EC 5.3.1.1). Catalysed by triosephosphate isomerase (TIM): tpiA (MQE23_33535).
(5) D-Glyceraldehyde 3-phosphate + Glycerone phosphate => D-Fructose 1,6-bisphosphate. Reaction R01068.
(6) D-Fructose 1,6-bisphosphate => D-Fructose 6-phosphate. D-Fructose 1,6-bisphosphate + H2O <=> D-Fructose 6-phosphate + Orthophosphate (R00762, EC 3.1.3.11). Catalysed by fructose-1,6-bisphosphatase II: glpX (MQE23_16120).
(7) D-Fructose 6-phosphate + D-Glyceraldehyde 3-phosphate <=> D-Erythrose 4-phosphate + D-Xylulose 5-phosphate (R01067, EC 2.2.1.1). Catalysed by transketolase: MQE23_09020.
(8) D-Erythrose 4-phosphate + Glycerone phosphate => Sedoheptulose 1,7-bisphosphate. Reaction R01829.
(9) From the product of step 7: D-Erythrose 4-phosphate + D-Fructose 6-phosphate => Sedoheptulose 7-phosphate + D-Glyceraldehyde 3-phosphate. Sedoheptulose 7-phosphate + D-Glyceraldehyde 3-phosphate <=> D-Erythrose 4-phosphate + D-Fructose 6-phosphate (R08575, EC 2.2.1.2). Catalysed by transaldolase: tal (MQE23_07830), tal (MQE23_33620).
(10) From the product of step 8: Sedoheptulose 1,7-bisphosphate => Sedoheptulose 7-phosphate. Reaction R01845.
(11) Sedoheptulose 7-phosphate + D-Glyceraldehyde 3-phosphate <=> D-Ribose 5-phosphate + D-Xylulose 5-phosphate (R01641, EC 2.2.1.1). Catalysed by transketolase: MQE23_09020.
(12) D-Ribose 5-phosphate <=> D-Ribulose 5-phosphate (R01056, EC 5.3.1.6). Catalysed by ribose 5-phosphate isomerase B: MQE23_29435.
(13) From the product of step 11: D-Xylulose 5-phosphate => D-Ribulose 5-phosphate. Reaction R01529.
(14) D-Ribulose 5-phosphate => D-Ribulose 1,5-bisphosphate. Reaction R01523.

C4-dicarboxylic acid cycle, NADP - malic enzyme type (module M00172, partly present):
(1) Phosphoenolpyruvate => Oxaloacetate. Orthophosphate + Oxaloacetate <=> H2O + Phosphoenolpyruvate + CO2 (R00345, EC 4.1.1.31). Catalysed by phosphoenolpyruvate carboxylase: ppc (MQE23_26330).
(2) Oxaloacetate => (S)-Malate. Reaction R00343.
(3) (S)-Malate <=> Pyruvate + CO2. Reaction R00216.
(4) Pyruvate => Phosphoenolpyruvate. ATP + Pyruvate + Orthophosphate <=> AMP + Phosphoenolpyruvate + Diphosphate (R00206, EC 2.7.9.1). Catalysed by pyruvate, orthophosphate dikinase: ppdK (MQE23_30260).
